Path2Models BMID000000141797: Fructose and mannose metabolism
Organism: Streptococcus uberis (strain ATCC BAA-854 / 0140J)
21 reactions and 40 genes.
The model assigns no subsystems; reactions are grouped by the KEGG pathway of their KEGG reaction, so a group may be only a fragment of its pathway. Arrows are two-way because the pipeline did not curate directions.

1. D-fructose-1,6-bisphosphate D-glyceraldehyde-3-phosphate-lyase (glycerone-phosphate-forming) (MNXR2184_i), EC 4.1.2.13
   D-fructofuranose 1,6-bisphosphate(4-) <=> D-glyceraldehyde 3-phosphate + glycerone phosphate  (intracellular)
   Genes: SUB0330 or MetaCyc_GJ7D_367_MONOMER
   KEGG R01068, R01070

2. D-glyceraldehyde-3-phosphate aldose-ketose-isomerase (MNXR5115_i), EC 5.3.1.1
   glycerone phosphate <=> D-glyceraldehyde 3-phosphate  (intracellular)
   Genes: SUB0605 or MetaCyc_GJ7D_647_MONOMER
   KEGG R01015

3. D-Fructose 1-phosphate D-glyceraldehyde-3-phosphate-lyase (MNXR2185_i), EC 4.1.2.13
   D-glyceraldehyde + glycerone phosphate <=> D-fructofuranose 1-phosphate(2-)  (intracellular)
   Genes: SUB0330 or MetaCyc_GJ7D_367_MONOMER
   KEGG R02568

4. Protein-N(pai)-phosphohistidine:sugar N(pai)-phosphotransferase (MNXR59461_i), EC 2.7.1.69
   2 H(+) + Protein histidine + D-fructofuranose 1-phosphate(2-) <=> beta-D-fructofuranose + Protein N(pi)-phospho-L-histidine  (intracellular)
   Genes: SUB0750
   KEGG R03232

5. Protein-N(pai)-phosphohistidine:sugar N(pai)-phosphotransferase (MNXR35750_i), EC 2.7.1.69
   2 H(+) + Protein histidine + D-sorbitol-6-phosphate <=> D-mannitol + Protein N(pi)-phospho-L-histidine  (intracellular)
   Genes: SUB0288 or SUB0289 or SUB0995 or SUB0997
   KEGG R02704

6. Protein-N(pai)-phosphohistidine:sugar N(pai)-phosphotransferase (MNXR15097_i), EC 2.7.1.69
   2 H(+) + D-mannopyranose 6-phosphate(2-) + Protein histidine <=> D-mannopyranose + Protein N(pi)-phospho-L-histidine  (intracellular)
   Genes: SUB0043 or SUB0044 or SUB0045 or SUB0046 or SUB0186 or SUB0187 or SUB1482 or SUB1485
   KEGG R02630

7. Protein-N(pai)-phosphohistidine:sugar N(pai)-phosphotransferase (MNXR16296_i), EC 2.7.1.69
   2 H(+) + D-glucitol 6-phosphate + Protein histidine <=> D-glucitol + Protein N(pi)-phospho-L-histidine  (intracellular)
   Genes: SUB1700 or SUB1701 or SUB1702
   KEGG R05820

8. ATP:D-mannose 6-phosphotransferase (MNXR2949_i), EC 2.7.1.1, 2.7.1.7
   H(+) + D-mannopyranose 6-phosphate(2-) + ADP <=> D-mannopyranose + ATP  (intracellular)
   Genes: SUB0043 or SUB0044 or SUB0045 or SUB0046 or SUB0186 or SUB0187 or SUB1482 or SUB1485
   KEGG R01326

9. ATP:D-fructose 6-phosphotransferase (MNXR35952_i), EC 2.7.1.1, 2.7.1.4
   H(+) + ADP + beta-D-fructofuranose 6-phosphate(2-) <=> beta-D-fructofuranose + ATP  (intracellular)
   Genes: SUB0308 or SUB1542 or MetaCyc_GJ7D_339_MONOMER or MetaCyc_GJ7D_1583_MONOMER
   KEGG R00760, R00867

10. beta-D-Fructan fructohydrolase (MNXR59202_i), EC 3.2.1.80
   fructan + H2O <=> fructan + beta-D-fructofuranose  (intracellular)
   Genes: SUB0135 or MetaCyc_GJ7D_169_MONOMER
   KEGG R00879, R06208

11. ATP:D-fructose 1-phosphotransferase (MNXR20480_i), EC 2.7.1.3
   H(+) + ADP + D-fructofuranose 1-phosphate(2-) <=> beta-D-fructofuranose + ATP  (intracellular)
   Genes: SUB0750
   KEGG R00866

12. ATP:D-fructose-1-phosphate 6-phosphotransferase (MNXR2301_i), EC 2.7.1.56
   H(+) + D-fructofuranose 1,6-bisphosphate(4-) + ADP <=> ATP + D-fructofuranose 1-phosphate(2-)  (intracellular)
   Genes: SUB0749 or MetaCyc_GJ7D_792_MONOMER
   KEGG R02071

13. ATP:D-fructose-6-phosphate 1-phosphotransferase (MNXR39694_i), EC 2.7.1.11
   H(+) + D-fructofuranose 1,6-bisphosphate(4-) + ADP <=> ATP + beta-D-fructofuranose 6-phosphate(2-)  (intracellular)
   Genes: SUB1001 or SUB0619 or MetaCyc_GJ7D_1039_MONOMER
   KEGG R00756, R04779

14. D-Fructose-1,6-bisphosphate 1-phosphohydrolase (MNXR39683_i), EC 3.1.3.11
   H2O + D-fructofuranose 1,6-bisphosphate(4-) <=> beta-D-fructofuranose 6-phosphate(2-) + phosphate  (intracellular)
   Genes: SUB0619 or SUB1001 or MetaCyc_GJ7D_661_MONOMER
   KEGG R00762, R04780

15. D-Mannitol-1-phosphate:NAD+ 5-oxidoreductase (MNXR35749_i), EC 1.1.1.140, 1.1.1.17
   H(+) + NADH(2-) + beta-D-fructofuranose 6-phosphate(2-) <=> NAD(+) + D-sorbitol-6-phosphate  (intracellular)
   Genes: SUB0287 or SUB0994 or MetaCyc_GJ7D_1741_MONOMER
   KEGG R00758, R02703

16. D-sorbitol-6-phosphate:NAD 2-oxidoreductase (MNXR36195_i), EC 1.1.1.140
   H(+) + NADH(2-) + beta-D-fructofuranose 6-phosphate(2-) <=> D-glucitol 6-phosphate + NAD(+)  (intracellular)
   Genes: SUB1705
   KEGG R05607, R07133

17. D-mannose-6-phosphate aldose-ketose-isomerase (MNXR35641_i), EC 5.3.1.8
   beta-D-fructofuranose 6-phosphate(2-) <=> D-mannopyranose 6-phosphate(2-)  (intracellular)
   Genes: SUB1538 or MetaCyc_GJ7D_1579_MONOMER
   KEGG R00772, R01819

18. D-mannose 6-phosphate 1,6-phosphomutase (MNXR4351_i), EC 5.4.2.8
   alpha-D-mannose 1-phosphate(2-) <=> D-mannopyranose 6-phosphate(2-)  (intracellular)
   Genes: MetaCyc_GJ7D_984_MONOMER
   KEGG R01818

19. diphosphate:D-fructose-6-phosphate 1-phosphotransferase (MNXR39690_i), EC 2.7.1.90
   H(+) + D-fructofuranose 1,6-bisphosphate(4-) + phosphate <=> diphosphate(3-) + beta-D-fructofuranose 6-phosphate(2-)  (intracellular)
   Genes: SUB0619 or SUB1001
   KEGG R00764, R02073

20. GTP:alpha-D-mannose-1-phosphate guanylyltransferase (MNXR3412_i), EC 2.7.7.13
   H(+) + GTP + alpha-D-mannose 1-phosphate(2-) <=> diphosphate(3-) + GDP-alpha-D-mannose  (intracellular)
   Genes: MetaCyc_GJ7D_705_MONOMER
   KEGG R00885

21. R02438 (MNXR15054_i)
   L-rhamnofuranose <=> L-rhamnopyranose  (intracellular)
   KEGG R02438

Genes: SUB0330, MetaCyc_GJ7D_367_MONOMER, SUB0605, MetaCyc_GJ7D_647_MONOMER, SUB1001, SUB0619, MetaCyc_GJ7D_1039_MONOMER, MetaCyc_GJ7D_661_MONOMER, SUB0750, SUB0288, SUB0289, SUB0995, SUB0997, SUB0043, SUB0044, SUB0045, SUB0046, SUB0186, SUB0187, SUB1482, SUB1485, SUB0308, SUB1542, MetaCyc_GJ7D_339_MONOMER, MetaCyc_GJ7D_1583_MONOMER, SUB0287, SUB0994, MetaCyc_GJ7D_1741_MONOMER, SUB1538, MetaCyc_GJ7D_1579_MONOMER, SUB1705, SUB1700, SUB1701, SUB1702, SUB0749, MetaCyc_GJ7D_792_MONOMER, SUB0135, MetaCyc_GJ7D_169_MONOMER, MetaCyc_GJ7D_705_MONOMER, MetaCyc_GJ7D_984_MONOMER